guanine and guanosine salvage II in Limosilactobacillus reuteri
Subsystem of I49 (AGStecher/OMM12-Resource), a genome-scale metabolic model of Limosilactobacillus reuteri. It holds 15 reactions and 5 genes.

1. Adenosine ribohydrolase (rxn00927_c0), EC 3.2.2.1
   H2O + Adenosine → Adenine + D-Ribose  (cytosol)
   Genes: QQR14079_1 or QQR14814_1 or QQR15487_1

2. Xanthosine ribohydrolase (rxn01545_c0), EC 3.2.2.1
   H2O + Xanthosine ⇌ D-Ribose + XAN  (cytosol)
   Genes: QQR14079_1 or QQR14814_1

3. N-D-ribosylpurine ribohydrolase (rxn01683_c0), EC 3.2.2.1
   H2O + Nebularine ⇌ D-Ribose + Purine  (cytosol)
   Genes: QQR14079_1 or QQR14814_1

4. N-D-ribosylpurine ribohydrolase (rxn15319_c0), EC 3.2.2.1
   H2O + Nebularine ⇌ Purine + beta-D-Ribofuranose  (cytosol)
   Genes: QQR14079_1 or QQR14814_1

5. Adenosine ribohydrolase (rxn15162_c0), EC 3.2.2.1
   H2O + Adenosine ⇌ Adenine + beta-D-Ribofuranose  (cytosol)
   Genes: QQR14079_1 or QQR14814_1 or QQR15487_1

6. AMP:diphosphate phospho-D-ribosyltransferase (rxn00139_c0), EC 2.4.2.7
   PRPP + Adenine → PPi + H+ + AMP  (cytosol)
   Genes: QQR14934_1

7. Guanosine ribohydrolase (rxn15229_c0), EC 3.2.2.1
   H2O + Guanosine ⇌ Guanine + beta-D-Ribofuranose  (cytosol)
   Genes: QQR14079_1 or QQR14814_1

8. GMP:diphosphate 5-phospho-alpha-D-ribosyltransferase (rxn00915_c0), EC 2.4.2.7
   PRPP + Guanine → PPi + H+ + GMP  (cytosol)
   Genes: QQR14285_1 or QQR14934_1

9. Inosine ribohydrolase (rxn15248_c0), EC 3.2.2.1
   H2O + Inosine ⇌ HYXN + beta-D-Ribofuranose  (cytosol)
   Genes: QQR14079_1 or QQR14814_1 or QQR15487_1

10. Xanthosine ribohydrolase (rxn15307_c0), EC 3.2.2.1
   H2O + Xanthosine ⇌ XAN + beta-D-Ribofuranose  (cytosol)
   Genes: QQR14079_1 or QQR14814_1

11. XMP:pyrophosphate phosphoribosyltransferase (rxn01544_c0), EC 2.4.2.22
   PRPP + XAN → PPi + H+ + XMP  (cytosol)
   Genes: QQR14285_1

12. N-Ribosylnicotinamide ribohydrolase (rxn00942_c0), EC 3.2.2.1
   H2O + N-Ribosylnicotinamide → H+ + D-Ribose + Nicotinamide  (cytosol)
   Genes: QQR14079_1 or QQR14814_1

13. Guanosine ribohydrolase (rxn01226_c0), EC 3.2.2.1
   H2O + Guanosine → D-Ribose + Guanine  (cytosol)
   Genes: QQR14079_1 or QQR14814_1

14. Inosine ribohydrolase (rxn01299_c0), EC 3.2.2.1
   H2O + Inosine → D-Ribose + HYXN  (cytosol)
   Genes: QQR14079_1 or QQR14814_1 or QQR15487_1

15. N-ribosylnicotinamide ribohydrolase (rxn15165_c0), EC 3.2.2.1
   H2O + N-Ribosylnicotinamide → H+ + Nicotinamide + beta-D-Ribofuranose  (cytosol)
   Genes: QQR14079_1 or QQR14814_1

Genes: QQR14934_1, QQR14285_1, QQR14079_1, QQR14814_1, QQR15487_1